One subsystem of ReconX (opencobra/cobratoolbox), a genome-scale metabolic model of an organism or community that the file does not name: 36 reactions and 9 genes.

- proton + water + dioxygen + Spermine => ammonium + hydrogen peroxide + spermine monoaldehyde in the extracellular space. RE0688_Extracellular (EC 1.4.3.6), encoded by '26;314;8639'.
- proton + water + dioxygen + spermine monoaldehyde => ammonium + hydrogen peroxide + spermine dialdehyde in the extracellular space. RE0827_Extracellular (EC 1.4.3.6), encoded by '26;314;8639'.
- proton + dioxygen + water + Spermine => hydrogen peroxide + ammonium + spermine monoaldehyde in the peroxisome. RE0688_Peroxisome (EC 1.4.3.6), encoded by '26;314;8639'.
- proton + dioxygen + water + spermine monoaldehyde => hydrogen peroxide + ammonium + spermine dialdehyde in the peroxisome. RE0827_Peroxisome (EC 1.4.3.6), encoded by '26;314;8639'.
- proton + water + dioxygen + Spermidine => ammonium + hydrogen peroxide + spermidine monoaldehyde 2 in the extracellular space. RE0689_Extracellular (EC 1.4.3.6), encoded by '26;314;8639'.
- proton + water + dioxygen + spermidine monoaldehyde 2 => ammonium + hydrogen peroxide + spermidine dialdehyde in the extracellular space. RE0690_Extracellular (EC 1.4.3.6), encoded by '26;314;8639'.
- 4-Aminobutanal <=> water + proton + 1-pyrroline in the cytosol. RE0691, encoded by ''.
- 2 proton + dehydrospermidine <=> 1,3-Diaminopropane + 1-pyrroline in the cytosol. RE1898 (EC 2.5.1.46), encoded by '1725'.
- L-Lysine + Spermidine <=> 1,3-Diaminopropane + 2 proton + deoxyhypusine in the cytosol. RE1899 (EC 2.5.1.46), encoded by '1725'.
- proton + water + dioxygen + Spermidine => ammonium + hydrogen peroxide + spermidine monoaldehyde 1 in the extracellular space. RE0828_Extracellular (EC 1.4.3.6), encoded by '26;314;8639'.
- proton + water + dioxygen + spermidine monoaldehyde 1 => ammonium + hydrogen peroxide + spermidine dialdehyde in the extracellular space. RE3367_Extracellular (EC 1.4.3.6), encoded by '26;314;8639'.
- Acetyl-CoA + Spermine <=> Coenzyme A + N1-Acetylspermine in the peroxisome. RE1238_Peroxisome (EC 2.3.1.57), encoded by '6303;112483'.
- Acetyl-CoA + N1-Acetylspermine <=> Coenzyme A + N1,N12-Diacetylspermine in the peroxisome. RE1240_Peroxisome, encoded by ''.
- dioxygen + water + N1,N12-Diacetylspermine => hydrogen peroxide + N1-Acetylspermidine + acetamidopropanal in the peroxisome. RE1538_Peroxisome (EC 1.5.3.11), encoded by '196743'.
- Acetyl-CoA + Spermidine <=> Coenzyme A + N1-Acetylspermidine in the peroxisome. RE1234_Peroxisome (EC 2.3.1.57), encoded by '6303;112483'.
- dioxygen + water + N1-Acetylspermidine => hydrogen peroxide + Putrescine + acetamidopropanal in the peroxisome. RE1537_Peroxisome (EC 1.5.3.11), encoded by '196743'.
- dioxygen + water + N1-Acetylspermine => hydrogen peroxide + Spermidine + acetamidopropanal in the peroxisome. RE1539_Peroxisome (EC 1.5.3.11), encoded by '196743'.
- proton + dioxygen + water + Spermidine => hydrogen peroxide + ammonium + spermidine monoaldehyde 2 in the peroxisome. RE0689_Peroxisome (EC 1.4.3.6), encoded by '26;314;8639'.
- proton + dioxygen + water + spermidine monoaldehyde 2 => hydrogen peroxide + ammonium + spermidine dialdehyde in the peroxisome. RE0690_Peroxisome (EC 1.4.3.6), encoded by '26;314;8639'.
- proton + dioxygen + water + Spermidine => hydrogen peroxide + ammonium + spermidine monoaldehyde 1 in the peroxisome. RE0828_Peroxisome (EC 1.4.3.6), encoded by '26;314;8639'.
- proton + dioxygen + water + spermidine monoaldehyde 1 => hydrogen peroxide + ammonium + spermidine dialdehyde in the peroxisome. RE3367_Peroxisome (EC 1.4.3.6), encoded by '26;314;8639'.
- water + dioxygen + N1,N12-Diacetylspermine => hydrogen peroxide + N1-Acetylspermidine + acetamidopropanal in the cytosol. RE1538 (EC 1.5.3.11), encoded by '196743'.
- Acetyl-CoA + N1-Acetylspermidine <=> Coenzyme A + N1,N8-diacetylspermidine in the cytosol. RE1236, encoded by ''.
- water + dioxygen + 2 proton + N1-Acetylspermidine => hydrogen peroxide + Putrescine + acetamidopropanal in the cytosol. RE1537 (EC 1.5.3.11), encoded by '196743'.
- water + dioxygen + 3 proton + N1-Acetylspermine => hydrogen peroxide + Spermidine + acetamidopropanal in the cytosol. RE1539 (EC 1.5.3.11), encoded by '196743'.
- Acetyl-CoA + Spermidine <=> 3 proton + Coenzyme A + N8-Acetylspermidine in the cytosol. RE1235, encoded by ''.
- Nicotinamide adenine dinucleotide + Spermidine <=> 4 proton + Nicotinamide adenine dinucleotide - reduced + dehydrospermidine in the cytosol. RE1897 (EC 2.5.1.46), encoded by '1725'.
- gama-L-glutamyl-L-alpha-aminobutyrate <=> (S)-2-Aminobutanoate + 5-Oxo-L-proline in the cytosol. RE2040 (EC 2.3.2.4), encoded by '2655'.
- gama-glutamylglutathione <=> proton + Reduced glutathione + 5-Oxo-L-proline in the cytosol. RE2041 (EC 2.3.2.4), encoded by '2655'.
- 2-oxoglutarate(2-) + (S)-2-Aminobutanoate <=> 2-oxobutanoate + L-glutamate(1-) in the cytosol. RE2034 (EC 2.6.1.2), encoded by '2875;84706'.
- water + Nicotinamide adenine dinucleotide + spermidine monoaldehyde 1 <=> proton + Nicotinamide adenine dinucleotide - reduced + putreanine in the cytosol. RE2333 (EC 1.2.1.-), encoded by ''.
- water + Nicotinamide adenine dinucleotide + spermidine monoaldehyde 2 <=> proton + Nicotinamide adenine dinucleotide - reduced + isoputreanine in the cytosol. RE2334 (EC 1.2.1.-), encoded by ''.
- water + Nicotinamide adenine dinucleotide + spermine monoaldehyde <=> proton + Nicotinamide adenine dinucleotide - reduced + spermic acid 1 in the cytosol. RE2335 (EC 1.2.1.-), encoded by ''.
- water + N-acetyl-L-asparagine <=> proton + acetate + L-asparagine in the cytosol. RE2644_Cytosol (EC 3.5.1.15), encoded by '443;91703'.
- Acetyl-CoA + L-asparagine <=> Coenzyme A + N-acetyl-L-asparagine in the mitochondrion. RE2032_Mitochondria (EC 2.3.1.1), encoded by '162417'.
- water + N-acetyl-L-asparagine <=> proton + acetate + L-asparagine in the mitochondrion. RE2644_Mitochondria (EC 3.5.1.15), encoded by '443;91703'.

Genes: '26;314;8639', '', '6303;112483', '196743', '1725', '162417', '2875;84706', '2655', '443;91703'

Subsystem: Urea cycle and metabolism of arginine, proline, glutamate, aspartate and asparagine